Galactose metabolism in Faecalibacterium sp. CAG:74
Subsystem of 1262897.0 (lanl/friendlyNets), a genome-scale metabolic model of Faecalibacterium sp. CAG:74. It holds 11 reactions and 11 genes.
The model file names no subsystems; reactions are grouped by the subsystem or pathway that their identifiers have in BiGG, VMH, KEGG or MetaCyc, so a group may be only a fragment of its pathway.

reaction | equation | compartment | EC | gene rule | PMID
ATP:D-tagatose-6-phosphate 1-phosphotransferase | D-Tagatose 6-phosphate + ATP -> D-Tagatose 1,6-biphosphate + ADP + H+ | cytosol | 2.7.1.11, 2.7.1.144, 2.7.1.56 | CDE51728.1 or CDE51345.1 | -
UDPglucose 4-epimerase | UDP-glucose <-> UDP-galactose | cytosol | 5.1.3.2 | CDE49936.1 or CDE49939.1 or CDE51734.1 | -
UDP-D-galactopyranose furanomutase | UDP-galactose <-> UDP-D-galacto-1,4-furanose | cytosol | 5.4.99.9 | CDE51230.1 | -
UDPglucose:alpha-D-galactose-1-phosphate uridylyltransferase | UDP-glucose + D-Galactose 1-phosphate <-> UDP-galactose + Glucose-1-phosphate | cytosol | 2.7.7.12 | CDE49645.1 | -
N-Acetyl-D-galactosamine 6-phosphate amidohydrolase | N-Acetyl-D-galactosamine 6-phosphate + H2O <-> D-Galactosamine 6-phosphate + Acetate | cytosol | 3.5.1.25 | CDE50360.1 | -
a-galactosidase (stachyose) | Stachyose + H2O -> Galactose + Melitose | cytosol | 3.2.1.22 | CDE47460.1 or CDE51648.1 | -
melibiose galactohydrolase | Melibiose + H2O <-> D-Glucose + Galactose | cytosol | 3.2.1.22 | CDE47460.1 or CDE51648.1 | -
ATP:D-galactose 1-phosphotransferase | ATP + Galactose -> ADP + H+ + D-Galactose 1-phosphate | cytosol | 2.7.1.6 | CDE47981.1 | -
UTP:alpha-D-galactose-1-phosphate uridylyltransferase | D-Galactose 1-phosphate + UTP -> PPi + UDP-galactose | cytosol | 2.7.7.10 | CDE49645.1 | -
Raffinose galactohydrolase | Melitose + H2O -> Sucrose + Galactose | cytosol | 3.2.1.22 | CDE47460.1 or CDE51648.1 | -
rxn03838 | Manninotriose + H2O -> Galactose + Melibiose | cytosol | 3.2.1.22 | CDE47460.1 or CDE51648.1 | -

Genes: CDE51728.1, CDE51345.1, CDE49936.1, CDE49939.1, CDE51734.1, CDE51230.1, CDE47460.1, CDE51648.1, CDE49645.1, CDE50360.1, CDE47981.1